Arginine and proline metabolism in Azoarcus sp. (strain BH72)
Subsystem of Path2Models BMID000000140289, a genome-scale metabolic model of Azoarcus sp. (strain BH72). It holds 54 reactions and 65 genes.
The model assigns no subsystems; reactions are grouped by the KEGG pathway of their KEGG reaction, so a group may be only a fragment of its pathway. Arrows are two-way because the pipeline did not curate directions.

1. 2-(Nomega-L-arginino)succinate arginine-lyase (fumarate-forming) (MNXR782_i), EC 4.3.2.1
   L-argininium(1+) + fumarate(2-) <=> (N(omega)-L-arginino)succinate(1-)  (intracellular)
   Genes: azo0989 or MetaCyc_GCO7_1235_MONOMER

2. L-Citrulline:L-aspartate ligase (AMP-forming) (MNXR783_i), EC 6.3.4.5
   H(+) + diphosphate(3-) + AMP + (N(omega)-L-arginino)succinate(1-) <=> L-citrulline zwitterion + ATP + L-aspartate(1-)  (intracellular)
   Genes: azo2186 or MetaCyc_GCO7_2432_MONOMER

3. Carbamoyl-phosphate:L-ornithine carbamoyltransferase (MNXR3940_i), EC 2.1.3.3
   H(+) + L-citrulline zwitterion + phosphate <=> L-ornithinium(1+) + carbamoyl phosphate(2-)  (intracellular)
   Genes: MetaCyc_GCO7_2433_MONOMER

4. N2-Acetyl-L-ornithine:L-glutamate N-acetyltransferase (MNXR33559_i), EC 2.3.1.35
   L-ornithinium(1+) + N-acetyl-L-glutamate(2-) <=> N(2)-acetyl-L-ornithine zwitterion + L-glutamate  (intracellular)
   Genes: azo0895 or MetaCyc_GCO7_3075_MONOMER or MetaCyc_GCO7_1141_MONOMER

5. N2-Acetyl-L-ornithine:2-oxoglutarate aminotransferase (MNXR30610_i), EC 2.6.1.11
   2-oxoglutarate + N(2)-acetyl-L-ornithine zwitterion <=> 2-acetamido-5-oxopentanoate + L-glutamate  (intracellular)
   Genes: azo1195 or azo2188 or MetaCyc_GCO7_1441_MONOMER or MetaCyc_GCO7_2434_MONOMER

6. N-acetyl-L-glutamate-5-semialdehyde:NADP+ 5-oxidoreductase (phosphrylating) (MNXR571_i), EC 1.2.1.38
   H(+) + N-acetyl-L-gamma-glutamyl phosphate(3-) + NADPH <=> 2-acetamido-5-oxopentanoate + NADP(+) + phosphate  (intracellular)
   Genes: azo3916 or MetaCyc_GCO7_4161_MONOMER

7. (S)-1-pyrroline-5-carboxylate:NADP+ oxidoreductase (MNXR32829_i), EC 1.5.1.12
   2 H2O + (S)-1-pyrroline-5-carboxylate + NADP(+) <=> H(+) + NADPH + L-glutamate  (intracellular)
   Genes: azo3753 or MetaCyc_GCO7_3998_MONOMER

8. L-Glutamate:ammonia ligase (ADP-forming) (MNXR32767_i), EC 6.3.1.2
   H(+) + L-glutamine zwitterion + ADP + phosphate <=> NH4(+) + ATP + L-glutamate  (intracellular)
   Genes: azo0738 or azo3010 or azo0438 or MetaCyc_GCO7_984_MONOMER or MetaCyc_GCO7_3255_MONOMER

9. L-Glutamine amidohydrolase (MNXR32746_i), EC 1.4.1.13, 1.4.7.1, 3.5.1.2, 3.5.1.38, 4.3.3.6, 6.3.5.4, 6.3.5.5
   H2O + L-glutamine zwitterion <=> NH4(+) + L-glutamate  (intracellular)
   Genes: azo0438 or azo0738 or azo3010

10. (S)-1-pyrroline-5-carboxylate:NAD+ oxidoreductase (MNXR32068_i), EC 1.5.1.-, 1.5.1.12
   2 H2O + (S)-1-pyrroline-5-carboxylate + NAD(+) <=> H(+) + NADH(2-) + L-glutamate  (intracellular)
   Genes: azo3753 or MetaCyc_GCO7_3998_MONOMER

11. acetyl-CoA:L-glutamate N-acetyltransferase (MNXR30582_i), EC 2.1.4.1, 2.3.1.1
   H(+) + CoA + N-acetyl-L-glutamate(2-) <=> acetyl-CoA(4-) + L-glutamate  (intracellular)
   Genes: azo0895 or azo2830 or MetaCyc_GCO7_3075_MONOMER

12. acetyl-CoA:putrescine N-acetyltransferase (MNXR4515_i), EC 2.3.1.57
   H(+) + N-acetylputrescinium + CoA <=> putrescine + acetyl-CoA(4-)  (intracellular)
   Genes: MetaCyc_GCO7_3882_MONOMER

13. S-adenosylmethioninamine:putrescine 3-aminopropyltransferase (MNXR4892_i), EC 2.5.1.16
   H(+) + spermidine(3+) + 5'-S-methyl-5'-thioadenosine <=> putrescine + S-adenosylmethioninaminium  (intracellular)
   Genes: azo2053 or azo3986 or MetaCyc_GCO7_2299_MONOMER or MetaCyc_GCO7_4231_MONOMER

14. S-adenosylmethioninamine:spermidine 3-aminopropyltransferase (MNXR4895_i), EC 2.5.1.16, 2.5.1.22
   H(+) + 5'-S-methyl-5'-thioadenosine + spermine(4+) <=> spermidine(3+) + S-adenosylmethioninaminium  (intracellular)
   Genes: azo2053 or azo3986

15. S-adenosyl-L-methionine carboxy-lyase [(5-deoxy-5-adenosyl)(3-aminopropyl)methylsulfonium-forming] (MNXR484_i), EC 4.1.1.50
   H(+) + S-adenosyl-L-methionine <=> CO(2) + S-adenosylmethioninaminium  (intracellular)

16. Urea amidohydrolase (MNXR5297_i), EC 3.5.1.5
   2 H(+) + urea + H2O <=> CO(2) + 2 NH4(+)  (intracellular)
   Genes: azo3504 or azo3505 or azo3507 or MetaCyc_GCO7_3750_MONOMER or MetaCyc_GCO7_3752_MONOMER or MetaCyc_GCO7_3749_MONOMER

17. L-arginine carboxy-lyase (agmatine-forming) (MNXR778_i), EC 4.1.1.19
   H(+) + L-argininium(1+) <=> CO(2) + agmatinium(2+)  (intracellular)
   Genes: azo3199

18. urea-1-carboxylate amidohydrolase (MNXR681_i), EC 3.5.1.54
   3 H(+) + urea-1-carboxylate + H2O <=> 2 CO(2) + 2 NH4(+)  (intracellular)
   Genes: azo0044

19. N-Carbamoylsarcosine amidohydrolase (MNXR6051_i), EC 3.5.1.59
   2 H(+) + N-carbamoylsarcosinate + H2O <=> CO(2) + NH4(+) + sarcosine  (intracellular)

20. ATP:carbamate phosphotransferase (MNXR1064_i), EC 2.7.2.2
   2 H(+) + carbamoyl phosphate(2-) + ADP <=> CO(2) + NH4(+) + ATP  (intracellular)

21. L-Proline,2-oxoglutarate:oxygen oxidoreductase (4-hydroxylating) (MNXR4440_i), EC 1.14.11.-, 1.14.11.2, 1.14.11.29
   CO(2) + succinate(2-) + trans-4-hydroxy-L-proline zwitterion <=> L-proline + 2-oxoglutarate + dioxygen  (intracellular)
   Genes: MetaCyc_GCO7_854_MONOMER

22. L-Ornithine:2-oxo-acid aminotransferase (MNXR32762_i), EC 2.6.1.13
   L-ornithinium(1+) + 2-oxoglutarate <=> L-glutamic 5-semialdehyde zwitterion + L-glutamate  (intracellular)
   Genes: azo0376

23. L-Glutamate 5-semialdehyde:NAD+ oxidoreductase (MNXR32297_i), EC 1.5.1.12
   H2O + L-glutamic 5-semialdehyde zwitterion + NAD(+) <=> 2 H(+) + NADH(2-) + L-glutamate  (intracellular)
   Genes: azo3753

24. ATP:L-glutamate 5-phosphotransferase (MNXR32778_i), EC 2.7.2.11
   ATP + L-glutamate <=> L-gamma-glutamyl phosphate(2-) + ADP  (intracellular)
   Genes: azo3170 or MetaCyc_GCO7_3415_MONOMER

25. L-glutamate-5-semialdehyde:NADP+ 5-oxidoreductase (phosphorylating) (MNXR2454_i), EC 1.2.1.41
   H(+) + L-gamma-glutamyl phosphate(2-) + NADPH <=> L-glutamic 5-semialdehyde zwitterion + NADP(+) + phosphate  (intracellular)
   Genes: azo3218 or MetaCyc_GCO7_3462_MONOMER

26. R03314 (MNXR2453_i)
   H(+) + H2O + (S)-1-pyrroline-5-carboxylate <=> L-glutamic 5-semialdehyde zwitterion  (intracellular)

27. L-Proline:NADP+ 5-oxidoreductase (MNXR55820_i), EC 1.5.1.2
   2 H(+) + (S)-1-pyrroline-5-carboxylate + NADPH <=> L-proline + NADP(+)  (intracellular)
   Genes: azo3466 or azo3753 or MetaCyc_GCO7_3711_MONOMER

28. trans-4-Hydroxy-L-proline:NADP+ 5-oxidoreductase (MNXR3012_i), EC 1.5.1.12, 1.5.1.2
   H(+) + H(+) + NADPH + 1-pyrroline-3-hydroxy-5-carboxylate <=> NADP(+) + trans-4-hydroxy-L-proline zwitterion  (intracellular)
   Genes: azo3466

29. trans-4-Hydroxy-L-proline:NAD+ 5-oxidoreductase (MNXR3011_i), EC 1.5.1.12, 1.5.1.2
   H(+) + H(+) + NADH(2-) + 1-pyrroline-3-hydroxy-5-carboxylate <=> NAD(+) + trans-4-hydroxy-L-proline zwitterion  (intracellular)
   Genes: azo3466

30. trans-4-Hydroxy-L-proline:(acceptor) oxidoreductase (MNXR59472_i), EC 1.5.-.-, 1.5.1.12, 1.5.99.8
   H(+) + FADH2 + 1-pyrroline-3-hydroxy-5-carboxylate <=> trans-4-hydroxy-L-proline zwitterion + FAD  (intracellular)
   Genes: azo3466

31. L-Proline:NAD+ 5-oxidoreductase (MNXR4062_i), EC 1.5.1.2, 1.5.99.8
   H(+) + H(+) + NADH(2-) + (S)-1-pyrroline-5-carboxylate <=> L-proline + NAD(+)  (intracellular)
   Genes: azo3466 or azo3753

32. L-1-Pyrroline-3-hydroxy-5-carboxylate:NAD+ oxidoreductase (MNXR26532_i), EC 1.5.1.-, 1.5.1.12
   2 H2O + NAD(+) + 1-pyrroline-3-hydroxy-5-carboxylate <=> H(+) + NADH(2-) + 4-hydroxy-L-glutamate(1-)  (intracellular)
   Genes: azo3753 or MetaCyc_GCO7_3998_MONOMER

33. L-1-Pyrroline-3-hydroxy-5-carboxylate:NADP+ oxidoreductase (MNXR26535_i), EC 1.5.1.12
   2 H2O + NADP(+) + 1-pyrroline-3-hydroxy-5-carboxylate <=> H(+) + 4-hydroxy-L-glutamate(1-) + NADPH  (intracellular)
   Genes: azo3753

34. L-erythro-4-Hydroxyglutamate:NAD+ oxidoreductase (MNXR54919_i), EC 1.5.1.12, 1.5.99.8
   H2O + L-4-hydroxyglutamate semialdehyde + NAD(+) <=> 2 H(+) + NADH(2-) + 4-hydroxy-L-glutamate(1-)  (intracellular)
   Genes: azo3753

35. D-Aspartate:2-oxoglutarate aminotransferase (MNXR59767_i), EC 2.6.1.21
   4-hydroxy-L-glutamate(1-) + oxaloacetate <=> D-4-hydroxy-2-oxoglutarate + D-aspartate(1-)  (intracellular)
   Genes: azo0181

36. L-erythro-4-hydroxyglutamate:2-oxoglutarate aminotransferase (MNXR59766_i), EC 2.6.1.1, 2.6.1.23
   2-oxoglutarate + 4-hydroxy-L-glutamate(1-) <=> L-glutamate + D-4-hydroxy-2-oxoglutarate  (intracellular)
   Genes: azo0181

37. L-glutamate:NAD+ oxidoreductase (deaminating) (MNXR32818_i), EC 1.4.1.2, 1.4.1.3, 1.4.1.4
   H2O + NAD(+) + L-glutamate <=> H(+) + NADH(2-) + NH4(+) + 2-oxoglutarate  (intracellular)
   Genes: azo3641 or azo3642

38. L-Glutamate:NADP+ oxidoreductase (deaminating) (MNXR33333_i), EC 1.4.1.13, 1.4.1.2, 1.4.1.3, 1.4.1.4
   H2O + NADP(+) + L-glutamate <=> H(+) + NH4(+) + 2-oxoglutarate + NADPH  (intracellular)
   Genes: azo3641 or azo3642

39. 4-Guanidinobutanamide amidohydrolase (MNXR55041_i), EC 3.5.1.4
   H2O + 4-guanidiniumylbutanamide(1+) <=> 4-guanidinobutanoic acid zwitterion + NH4(+)  (intracellular)
   Genes: azo1956 or azo2357 or MetaCyc_GCO7_2202_MONOMER or MetaCyc_GCO7_2603_MONOMER

40. N-Acetylputrescine:oxygen oxidoreductase(deaminating)(flavin-containing) (MNXR55048_i), EC 1.4.3.4
   H(+) + NH4(+) + 4-acetamidobutanal + hydrogen peroxide <=> H(+) + N-acetylputrescinium + H2O + dioxygen  (intracellular)
   Genes: azo2784 or MetaCyc_GCO7_3029_MONOMER

41. D-Proline:oxygen oxidoreductase (MNXR1789_i), EC 1.4.3.3
   H(+) + hydrogen peroxide + 1-pyrroline-2-carboxylate <=> dioxygen + D-proline zwitterion  (intracellular)
   Genes: azo1919

42. cis-4-Hydroxy-D-proline:oxygen oxidoreductase (deaminating) (MNXR5468_i), EC 1.4.3.3
   H(+) + 4-hydroxy-1-pyrroline-2-carboxylate + hydrogen peroxide <=> cis-4-hydroxy-D-proline zwitterion + dioxygen  (intracellular)
   Genes: azo1919

43. Creatinine iminohydrolase (MNXR5481_i), EC 3.5.4.1, 3.5.4.21
   H(+) + creatinine + H2O <=> NH4(+) + N-methylhydantoin  (intracellular)
   Genes: azo3769

44. N-Methylimidazolidine-2,4-dione amidohydrolase (ATP-hydrolysing) (MNXR6117_i), EC 3.5.2.14
   2 H(+) + N-carbamoylsarcosinate + ADP + phosphate <=> N-methylhydantoin + 2 H2O + ATP  (intracellular)

45. 4-aminobutanal:NAD+ 1-oxidoreductase (MNXR337_i), EC 1.2.1.-, 1.2.1.19, 1.2.1.3
   H2O + 4-ammoniobutanal + NAD(+) <=> 2 H(+) + NADH(2-) + 4-aminobutanoate  (intracellular)
   Genes: azo0215 or azo2119 or azo2852 or azo2939

46. 4-Aminobutyraldehyde:NAD+ oxidoreductase (MNXR14923_i), EC 1.2.1.3
   H2O + 4-ammoniobutanal + NADP(+) <=> 2 H(+) + 4-aminobutanoate + NADPH  (intracellular)
   Genes: azo0215 or azo2119 or azo2852 or azo2939

47. N4-Acetylaminobutanal:NAD+ oxidoreductase (MNXR3689_i), EC 1.2.1.3
   2 H(+) + NADH(2-) + 4-acetamidobutanoate <=> 4-acetamidobutanal + H2O + NAD(+)  (intracellular)
   Genes: azo0215 or azo2119 or azo2852 or azo2939 or MetaCyc_GCO7_461_MONOMER or MetaCyc_GCO7_3097_MONOMER or MetaCyc_GCO7_3184_MONOMER or MetaCyc_GCO7_3299_MONOMER

48. L-proline:(acceptor) oxidoreductase (MNXR56693_i), EC 1.5.99.8
   H(+) + AH2 + (S)-1-pyrroline-5-carboxylate <=> L-proline + an oxidized electron acceptor  (intracellular)
   Genes: azo3753 or azo3466

49. R00135 (MNXR59113_i), EC 3.4.11.5
   H2O + a peptide <=> L-proline + a peptide  (intracellular)
   Genes: azo1185

50. Creatine amidinohydrolase (MNXR7024_i), EC 3.5.3.3
   H2O + creatine zwitterion <=> urea + sarcosine  (intracellular)

51. L-Arginine amidinohydrolase (MNXR780_i), EC 3.5.3.1
   H2O + L-argininium(1+) <=> L-ornithinium(1+) + urea  (intracellular)

52. N2-Acetyl-L-ornithine amidohydrolase (MNXR437_i), EC 3.5.1.14, 3.5.1.16
   H2O + N(2)-acetyl-L-ornithine zwitterion <=> L-ornithinium(1+) + acetate  (intracellular)
   Genes: azo0895

53. ATP:N-acetyl-L-glutamate 5-phosphotransferase (MNXR382_i), EC 2.7.2.8
   ATP + N-acetyl-L-glutamate(2-) <=> N-acetyl-L-gamma-glutamyl phosphate(3-) + ADP  (intracellular)
   Genes: azo3244 or MetaCyc_GCO7_3489_MONOMER

54. Creatinine amidohydrolase (MNXR6028_i), EC 3.5.2.10
   creatinine + H2O <=> creatine zwitterion  (intracellular)